L-cysteine biosynthesis I in Oribacterium sp. P6A1
Subsystem of Oribacterium_sp._P6A1_[OrispP6A1_FD]-draft (thh32/MiMiC2), a genome-scale metabolic model of Oribacterium sp. P6A1. It holds 3 reactions and 4 genes.

1. acetyl-CoA:L-serine O-acetyltransferase, EC 2.3.1.30
   Acetyl-CoA + L-Serine => CoA + O-Acetyl-L-serine  (cytosol)
   Genes: scaffold00001_108689_107865

2. O3-Acetyl-L-serine acetate-lyase (adding hydrogen sulfide), EC 2.5.1.48
   O-Acetyl-L-serine + H2S2O3 <=> H+ + Acetate + S-sulfocysteine  (cytosol)
   Genes: scaffold00001_21183_19894 or scaffold00010_40759_39485 or scaffold00010_11908_10769

3. O3-acetyl-L-serine:thiosulfate 2-amino-2-carboxyethyltransferase (reducing, L-cysteine-forming), EC 2.5.1.49
   O-Acetyl-L-serine + H2S2O3 + trdrd => H+ + Acetate + L-Cysteine + Sulfite + trdox  (cytosol)
   Genes: scaffold00001_21183_19894 or scaffold00010_40759_39485